bin_004 (David-Lee86/min-com-choc): L-arginine biosynthesis II (acetyl cycle)
Organism: an organism or community that the file does not name
9 reactions and 14 genes.

1. Carbon-dioxide:L-glutamine amido-ligase (ADP-forming,
   2 ATP + L-glutamine + hydrogencarbonate + H2O → L-glutamate + carbamoyl phosphate + 2 ADP + phosphate + 2 H+  (cytosol)
   Genes: (bin_004_contig1_253851_256385_+) or (bin_004_contig1_252773_253870_+) or (bin_004_contig3_178418_181588_+) or (bin_004_contig3_177331_178416_+)

2. Carbamoyl-phosphate:L-ornithine carbamoyltransferase
   L-ornithine + carbamoyl phosphate ⇌ H+ + L-citrulline + phosphate  (cytosol)
   Genes: bin_004_contig6_125570_126613_+

3. L-Citrulline:L-aspartate ligase (AMP-forming)
   L-aspartate + L-citrulline + ATP → H+ + L-arginino-succinate + diphosphate + AMP  (cytosol)
   Genes: bin_004_contig4_73282_74496_-

4. N-(L-Argininosuccinate) arginie-lyase
   L-arginino-succinate → L-arginine + fumarate  (cytosol)
   Genes: (bin_004_contig4_71941_72345_-) or (bin_004_contig4_72360_72845_-) or (bin_004_contig4_72905_73270_-)

5. N2-Acetyl-L-ornithine:2-oxoglutarate aminotransferase
   N-acetyl-L-ornithine + 2-oxoglutarate ⇌ L-glutamate + N-acetyl-L-glutamate 5-semialdehyde  (cytosol)
   Genes: (bin_004_contig6_130429_130839_+) or (bin_004_contig6_129699_130469_+)

6. Acetyl-CoA:L-glutamate N-acetyltransferase
   L-glutamate + acetyl-CoA → H+ + N-acetyl-L-glutamate + CoA  (cytosol)
   Genes: bin_004_contig6_127762_128949_+

7. ATP:N-acetyl-L-glutamate 5-phosphotransferase
   N-acetyl-L-glutamate + ATP → N-acetylglutamyl-phosphate + ADP  (cytosol)
   Genes: bin_004_contig6_129151_129678_+

8. N-Acetyl-L-glutamate-5-semialdehyde:NADP+ 5-oxidoreductase
   H+ + N-acetylglutamyl-phosphate + NADPH → N-acetyl-L-glutamate 5-semialdehyde + NADP+ + phosphate  (cytosol)
   Genes: bin_004_contig6_126689_127720_+

9. N2-Acetyl-L-ornithine:L-glutamate N-acetyltransferase
   L-glutamate + N-acetyl-L-ornithine → N-acetyl-L-glutamate + L-ornithine  (cytosol)
   Genes: bin_004_contig6_127762_128949_+